One subsystem of GCF_017751225.1 (allons42/eBiota), a genome-scale metabolic model of an organism or community that the file does not name: 6 reactions and 4 genes.
The model file names no subsystems; reactions are grouped by the subsystem or pathway that their identifiers have in BiGG, VMH, KEGG or MetaCyc, so a group may be only a fragment of its pathway.

1. Alanine racemase, EC 5.1.1.1
   L-Alanine <=> D-Alanine  (cytosol)
   Genes: WP_012671233.1

2. L-alanine transaminase, EC 2.6.1.2
   2-Oxoglutarate + L-Alanine <=> L-Glutamate + Pyruvate  (cytosol)
   Genes: WP_012670484.1 or WP_012670906.1

3. Aspartate transaminase, EC 2.6.1.1
   2-Oxoglutarate + L-Aspartate <=> L-Glutamate + Oxaloacetate  (cytosol)
   Genes: WP_012670484.1 or WP_012670906.1

4. E L-alanine-alpha-keto acid aminotransferase, EC 2.6.1.12
   L-Alanine + Oxaloacetate <=> L-Aspartate + Pyruvate  (cytosol)
   Genes: WP_047114131.1

5. Asparagine synthase (glutamine-hydrolysing), EC 6.3.5.4
   L-Aspartate + ATP + L-Glutamine + H2O => AMP + L-Asparagine + L-Glutamate + H+ + Diphosphate  (cytosol)

6. Aspartate semialdehyde dehydrogenase  irreversible, EC 1.2.1.11
   4-Phospho-L-aspartate + H+ + NADPH => L-Aspartate 4-semialdehyde + NADP+ + Phosphate  (cytosol)

Genes: WP_012671233.1, WP_012670484.1, WP_012670906.1, WP_047114131.1

Subsystem: Alanine and Aspartate Metabolism